Pathway: Streptomycin biosynthesis - Porphyrobacter sp. YT40
KEGG pathway pot00521
Organism: Porphyrobacter sp. YT40 (Prokaryotes > Bacteria > Alphaproteobacteria > Porphyrobacter)
Derived from the reference map by orthology, which does not show that the pathway is active here.
Class: Metabolism > Biosynthesis of other secondary metabolites

dTDP-L-Rha biosynthesis, Glc-1P => dTDP-L-Rha (module M00793, complete in this genome)
Step 1: D-Glucose 1-phosphate => dTDP-glucose. dTTP + D-Glucose 1-phosphate <=> Diphosphate + dTDP-glucose (R02328, EC 2.7.7.24). Catalysed by glucose-1-phosphate thymidylyltransferase: rfbA (E2E27_05635).
Step 2: dTDP-glucose => dTDP-4-oxo-6-deoxy-D-glucose. dTDP-glucose <=> dTDP-4-oxo-6-deoxy-D-glucose + H2O (R06513, EC 4.2.1.46). Catalysed by dTDP-glucose 4,6-dehydratase: rfbB (E2E27_05655).
Step 3: dTDP-4-oxo-6-deoxy-D-glucose <=> dTDP-4-dehydro-beta-L-rhamnose (R06514, EC 5.1.3.13). Catalysed by dTDP-4-dehydrorhamnose 3,5-epimerase: rfbC (E2E27_05640).
Step 4: dTDP-4-dehydro-beta-L-rhamnose => dTDP-L-rhamnose. dTDP-L-rhamnose + NADP+ <=> dTDP-4-dehydro-beta-L-rhamnose + NADPH + H+ (R02777, EC 1.1.1.133). Catalysed by dTDP-4-dehydrorhamnose reductase: rfbD (E2E27_05650).

Further reactions
  D-Glucose 1-phosphate <=> D-Glucose 6-phosphate (R08639, EC 5.4.2.2). Catalysed by phosphoglucomutase: E2E27_04445.
  1D-myo-Inositol 3-phosphate => myo-Inositol. 1D-myo-Inositol 3-phosphate + H2O <=> myo-Inositol + Orthophosphate (R01187, EC 3.1.3.25). Catalysed by myo-inositol-1(or 4)-monophosphatase: E2E27_03605, E2E27_12810.
  D-Glucose => D-Glucose 6-phosphate. ATP + D-Glucose <=> ADP + D-Glucose 6-phosphate (R00299, EC 2.7.1.2). Catalysed by glucokinase: E2E27_16135.

Modules complete in this genome
  dTDP-L-Rha biosynthesis, Glc-1P => dTDP-L-Rha (M00793)
